Plant polysaccharide degradation in Microbacterium oleivorans NBRC 103075
Subsystem of AGORA 1.03 Microbacterium oleivorans NBRC 103075, a genome-scale metabolic model of Microbacterium oleivorans NBRC 103075. It holds 7 reactions and 10 genes.

1. arabinotriose arabinosidase (ARABASE3e)
   Arabinotriose + 2 H2O → 3 L-arabinose  (extracellular space)
   Genes: g.241914.CDS.1460 or g.241914.CDS.326

2. Alpha-galactosidase (EC 3.2.1.22) (MANA4)
   H2O + mannotriose (beta-1,4) ⇌ D-Galactose + Melibiose  (cytosol)
   Genes: g.241914.CDS.1333 or g.241914.CDS.1637

3. a-galactosidase (stachyose) (STYSGH)
   H2O + Stachyose ⇌ D-Galactose + Raffinose  (cytosol)
   Genes: g.241914.CDS.1637 or g.241914.CDS.1333

4. Raffinose galactohydrolase (RAFGH), EC 3.2.1, 3.2.1.22
   H2O + Raffinose → D-Galactose + Sucrose  (cytosol)
   Genes: g.241914.CDS.1637 or g.241914.CDS.1333

5. sucrose hydrolyzing enzyme (SUCR), EC 2.4.1.10, 2.4.1.4, 2.4.1.9
   H2O + Sucrose → D-Fructose + D-glucose  (cytosol)
   Genes: (g.241914.CDS.161 or g.241914.CDS.45) or g.241914.CDS.1332

6. raffinose hydrolyzing enzyme (RAFH), EC 3.2.1.26
   H2O + Raffinose → D-Fructose + Melibiose  (cytosol)
   Genes: g.241914.CDS.634 or g.241914.CDS.1403 or g.241914.CDS.846

7. a-galactosidase (melibiose) (GALS3), EC 3.2.1.22
   H2O + Melibiose → D-Galactose + D-glucose  (cytosol)
   Genes: g.241914.CDS.1637 or g.241914.CDS.1333

Genes: g.241914.CDS.1460, g.241914.CDS.326, g.241914.CDS.1637, g.241914.CDS.1333, g.241914.CDS.634, g.241914.CDS.1403, g.241914.CDS.846, g.241914.CDS.161, g.241914.CDS.45, g.241914.CDS.1332